Exchange and demand reactions in Burkholderia gladioli
Subsystem of Burkholderia.gladioli_14_model (LanCong07/maize), a genome-scale metabolic model of Burkholderia gladioli. It holds 5 reactions.

Boundary reactions, extracellular space, both ways: 2-Oxobutanoate; Acetoacetate; Propanoyl phosphate; Alpha,alpha'-Trehalose 6-phosphate.
Boundary reactions, cytosol, leaves the system: 4-Hydroxy-benzyl alcohol.